One carbon pool by folate in [Eubacterium] sp. 38 16 & CAG:146 (metagenomic species pangenome msp_0337)
Subsystem of Gut microbiome atlas model msp_0337, a genome-scale metabolic model of [Eubacterium] sp. 38 16 & CAG:146 (metagenomic species pangenome msp_0337). It holds 15 reactions.
The model file names no subsystems; reactions are grouped by the subsystem or pathway that their identifiers have in BiGG, VMH, KEGG or MetaCyc, so a group may be only a fragment of its pathway.

1. 5,6,7,8-Tetrahydrofolate:NAD+ oxidoreductase, EC 1.5.1.3
   NADH + H+ + Dihydrofolate => NAD + Tetrahydrofolate  (cytosol)

2. Formate:tetrahydrofolate ligase (ADP-forming), EC 3.5.4.9, 6.3.4.3
   ATP + Formate + Tetrahydrofolate => ADP + Phosphate + 10-Formyltetrahydrofolate  (cytosol)

3. 5,10-Methenyltetrahydrofolate 5-hydrolase(decyclizing), EC 3.5.4.9, 6.3.4.3
   H2O + 5-10-Methenyltetrahydrofolate <=> H+ + 10-Formyltetrahydrofolate  (cytosol)

4. 10-Formyltetrahydrofolate:L-methionyl-tRNA N-formyltransferase, EC 2.1.2.9
   10-Formyltetrahydrofolate + L-Methionyl-tRNA => H+ + Tetrahydrofolate + N-Formylmethionyl-tRNA  (cytosol)

5. dihydrofolate reductase, EC 1.5.1.3
   2 NADP + Tetrahydrofolate => 2 NADPH + 2 H+ + Folate  (cytosol)

6. 5,6,7,8-Tetrahydrofolate:NAD+ oxidoreductase, EC 1.5.1.3
   2 NAD + Tetrahydrofolate <=> 2 NADH + 2 H+ + Folate  (cytosol)

7. 5,6,7,8-Tetrahydrofolate:NADP+ oxidoreductase, EC 1.5.1.3
   NADPH + H+ + Dihydrofolate => NADP + Tetrahydrofolate  (cytosol)

8. 5,10-methylenetetrahydrofolate:NADP+ oxidoreductase, EC 1.5.1.5
   NADP + 5-10-Methylenetetrahydrofolate <=> NADPH + 5-10-Methenyltetrahydrofolate  (cytosol)

9. rxn03005, EC 2.1.2.2
   H2O + 5-10-Methenyltetrahydrofolate + GAR => 2 H+ + Tetrahydrofolate + N-Formyl-GAR  (cytosol)

10. 5-methyltetrahydrofolate:NADP+ oxidoreductase, EC 1.5.1.20, 1.7.99.5
   NADPH + H+ + 5-10-Methylenetetrahydrofolate => NADP + 5-Methyltetrahydrofolate  (cytosol)

11. Dihydrofolate:NAD+ oxidoreductase, EC 1.5.1.3
   NAD + Dihydrofolate => NADH + H+ + Folate  (cytosol)

12. Dihydrofolate:NADP+ oxidoreductase, EC 1.5.1.3
   NADP + Dihydrofolate => NADPH + H+ + Folate  (cytosol)

13. 5-Formiminotetrahydrofolate ammonia-lyase (cyclizing), EC 4.3.1.4
   2 H+ + 5-Formiminotetrahydrofolate => NH3 + 5-10-Methenyltetrahydrofolate  (cytosol)

14. 5-Formyltetrahydrofolate:L-glutamate N-formiminotransferase, EC 2.1.2.5
   L-Glutamate + 5-Formyltetrahydrofolate => H+ + Tetrahydrofolate + N-Formyl-L-glutamate  (cytosol)

15. 5-methyltetrahydrofolate:NAD+ oxidoreductase, EC 1.5.1.20
   NADH + H+ + 5-10-Methylenetetrahydrofolate => NAD + 5-Methyltetrahydrofolate  (cytosol)